One subsystem of Path2Models BMID000000142583, a genome-scale metabolic model of Ruminococcus sp. SR1/5: 21 reactions and 14 genes.
The model assigns no subsystems; reactions are grouped by the KEGG pathway of their KEGG reaction, so a group may be only a fragment of its pathway. Arrows are two-way because the pipeline did not curate directions.

- H(+) + CMP + 3-sn-phosphatidyl-L-serine <=> a CDP-diacylglycerol + L-serine in the intracellular. CDP-diacylglycerol:L-serine 3-phosphatidyltransferase (EC 2.7.8.8), encoded by CK1_33640.
- H(+) + diphosphate(3-) + a CDP-diacylglycerol <=> H(+) + a 1,2-diacylglycerol-3-phosphate + CTP(3-) in the intracellular. CTP:phosphatidate cytidyltransferase (EC 2.7.7.41), encoded by CK1_31090.
- a 1,2-diacylglycerol-3-phosphate + CoA <=> 1-acyl-sn-glycerol 3-phosphate + acyl-CoA in the intracellular. acyl-CoA:1-acyl-sn-glycerol-3-phosphate 2-O-acyltransferase (EC 2.3.1.51), encoded by CK1_13220 or CK1_28610.
- CoA + 1-acyl-sn-glycerol 3-phosphate <=> acyl-CoA + sn-glycerol 3-phosphate(2-) in the intracellular. acyl-CoA:sn-glycerol-3-phosphate 1-O-acyltransferase (EC 2.3.1.15), encoded by CK1_11920 or CK1_12790.
- H2O + sn-glycero-3-phosphoethanolamine zwitterion <=> H(+) + ethanolamine + sn-glycerol 3-phosphate(2-) in the intracellular. sn-Glycero-3-phosphoethanolamine glycerophosphohydrolase (EC 3.1.4.2, 3.1.4.46), encoded by CK1_39570.
- ethanolamine + 3-sn-phosphatidyl-L-serine <=> sn-glycero-3-phosphoethanolamine zwitterion + L-serine in the intracellular. L-1-phosphatidylethanolamine:L-serine phosphatidyltransferase (EC 2.7.8.29), encoded by CK1_33650.
- H2O + 1-acyl-sn-glycero-3-phosphoethanolamine <=> H(+) + sn-glycero-3-phosphoethanolamine zwitterion + fatty acid anion in the intracellular. 1-Acyl-sn-glycero-3-phosphoethanolamine aldehydohydrolase (EC 3.1.1.5), encoded by CK1_15160.
- H2O + 2-acyl-sn-glycero-3-phosphoethanolamine <=> sn-glycero-3-phosphoethanolamine zwitterion + fatty acid anion in the intracellular. L-2-Lysophosphatidylethanolamine aldehydohydrolase (EC 3.1.1.5), encoded by CK1_15160.
- H2O + 2-acylglycerophosphocholine <=> H(+) + L-alpha-glycerophosphocholine + fatty acid anion in the intracellular. R02744 (EC 3.1.1.5), encoded by CK1_15160.
- H2O + 1-acylglycerophosphocholine <=> L-alpha-glycerophosphocholine + fatty acid anion in the intracellular. 1-Acyl-sn-glycero-3-phosphocholine acylhydrolase (EC 3.1.1.4, 3.1.1.5), encoded by CK1_15160.
- H2O + L-alpha-glycerophosphocholine <=> H(+) + sn-glycerol 3-phosphate(2-) + choline in the intracellular. sn-Glycero-3-phosphocholine glycerophosphohydrolase (EC 3.1.4.2, 3.1.4.46), encoded by CK1_39570.
- H(+) + NADH(2-) + glycerone phosphate <=> sn-glycerol 3-phosphate(2-) + NAD(+) in the intracellular. sn-Glycerol-3-phosphate:NAD+ 2-oxidoreductase (EC 1.1.1.261, 1.1.1.8, 1.1.1.94), encoded by CK1_12780.
- H(+) + NADPH + glycerone phosphate <=> NADP(+) + sn-glycerol 3-phosphate(2-) in the intracellular. sn-Glycerol-3-phosphate:NADP+ 2-oxidoreductase (EC 1.1.1.261, 1.1.1.94), encoded by CK1_12780.
- H(+) + sn-glycerol 3-phosphate(2-) + FAD <=> H(+) + FADH2 + glycerone phosphate in the intracellular. sn-Glycerol-3-phosphate:(acceptor) 2-oxidoreductase (EC 1.1.5.3, 1.1.99.5), encoded by CK1_39600.
- H(+) + CMP + 3-(3-sn-phosphatidyl)-sn-glycerol 1-phosphate <=> a CDP-diacylglycerol + sn-glycerol 3-phosphate(2-) in the intracellular. CDP-diacylglycerol:sn-glycerol-3-phosphate 3-phosphatidyltransferase (EC 2.7.8.5), encoded by CK1_11350.
- H(+) + CMP + a cardiolipin <=> a CDP-diacylglycerol + sn-glycerol 3-phosphate(2-) in the intracellular. CDP-diacylglycerol:phosphatidylglycerol 3-phosphatidyltransferase (EC 2.7.8.-, 2.7.8.5), encoded by CK1_27700.
- alditol + a cardiolipin <=> 2 sn-glycerol 3-phosphate(2-) in the intracellular. R07390 (EC 2.7.8.-), encoded by CK1_27700.
- H(+) + 3-sn-phosphatidyl-L-serine <=> CO(2) + sn-glycero-3-phosphoethanolamine zwitterion in the intracellular. Phsophatidyl-L-serine carboxy-lyase (EC 4.1.1.65), encoded by CK1_33650.
- H(+) + a 1,2-diacylglycerol-3-phosphate + ADP <=> ATP + 1,2-diacyl-sn-glycerol in the intracellular. ATP:1,2-diacylglycerol 3-phosphotransferase (EC 2.7.1.107), encoded by CK1_21980.
- 1,2-diacyl-sn-glycerol + phosphate <=> a 1,2-diacylglycerol-3-phosphate + H2O in the intracellular. 1,2-diacyl-sn-glycerol 3-phosphate phosphohydrolase (EC 3.1.3.4, 3.1.3.81), encoded by CK1_21980.
- H(+) + a 1,2-diacylglycerol-3-phosphate + CDP <=> 1,2-diacyl-sn-glycerol + CTP(3-) in the intracellular. CTP:1,2-diacyl-sn-glycerol 3-phosphotransferase (EC 2.7.1.174), encoded by CK1_21980.

Genes: CK1_33640, CK1_13220, CK1_28610, CK1_11920, CK1_12790, CK1_21980, CK1_39570, CK1_12780, CK1_39600, CK1_15160, CK1_31090, CK1_33650, CK1_11350, CK1_27700

Subsystem: Glycerophospholipid metabolism